AGORA2 Bacteroides sp 4 1 36: Tryptophan metabolism
Organism: Bacteroides sp 4 1 36
10 reactions and 14 genes.

- chorismate + L-glutamine -> anthranilate + L-glutamate + H+ + Pyruvate in the cytosol. anthranilate synthase (EC 4.1.3.27), encoded by 457393.3.2288_2.peg or 457393.3.2289_1.peg.
- anthranilate + 5-Phospho-alpha-D-ribose 1-diphosphate -> Diphosphate + N-(5-Phospho-D-ribosyl)anthranilate in the cytosol. anthranilate phosphoribosyltransferase (EC 2.4.2.18), encoded by 457393.3.2287_5.peg.
- N-(5-Phospho-D-ribosyl)anthranilate <-> 1-(2-Carboxyphenylamino)-1-deoxy-D-ribulose 5-phosphate in the cytosol. phosphoribosylanthranilate isomerase (EC 5.3.1.24), encoded by 457393.3.2285_6.peg.
- 1-(2-Carboxyphenylamino)-1-deoxy-D-ribulose 5-phosphate + H+ -> C-(3-Indolyl)-glycerol 3-phosphate + CO2 + H2O in the cytosol. indole-3-glycerol-phosphate synthase (EC 4.1.1.48), encoded by 457393.3.2286_9.peg.
- C-(3-Indolyl)-glycerol 3-phosphate + L-serine -> Glyceraldehyde 3-phosphate + H2O + L-tryptophan in the cytosol. tryptophan synthase (indoleglycerol phosphate) (EC 4.2.1.20), encoded by 457393.3.2284_10.peg or 457393.3.2290_11.peg.
- H2O + L-tryptophan -> Indole + Ammonium + Pyruvate in the cytosol. Tryptophanase (L-tryptophan) irreversible, encoded by 457393.3.peg.1644.
- Indole + L-serine -> H2O + L-tryptophan in the cytosol. tryptophan synthase (indole) (EC 4.2.1.122, 4.2.1.20), encoded by 457393.3.peg.2284 and 457393.3.peg.2290.
- 2-Oxoglutarate + L-tryptophan <-> L-glutamate + Indolepyruvate in the cytosol. tryptophan transaminase (EC 2.6.1.27), encoded by 457393.3.peg.97 or 457393.3.peg.3184.
- C-(3-Indolyl)-glycerol 3-phosphate -> Glyceraldehyde 3-phosphate + Indole in the cytosol. tryptophan synthase (indoleglycerol phosphate) (EC 4.1.2.8, 4.2.1.20), encoded by 457393.3.peg.2284 and 457393.3.peg.2290.
- chorismate + Ammonium -> anthranilate + H2O + H+ + Pyruvate in the cytosol. anthranilate synthase 2 (EC 4.1.3.27), encoded by 457393.3.peg.2288 and 457393.3.peg.2289.